Transport, periplasmatic in Escherichia coli P0304816 5 (part 5 of 6)
Subsystem of AGORA2 Escherichia coli P0304816 5, a genome-scale metabolic model of Escherichia coli P0304816 5, version 2.01. It holds 1147 reactions.

reaction | equation | compartment | EC | gene rule | PMID
MNt2pp: manganese transport in via proton symport, periplasmatic | H+ [periplasm] + Mn2+ [periplasm] => H+ [cytosol] + Mn2+ [cytosol] | several | - | - | -
MNLtex: D-Mannitol diffusion extracellular to periplasm | D-Mannitol [extracellular space] <=> D-Mannitol [periplasm] | several | - | - | -
MNLptspp: mannitol transport via PEP:Pyr PTS, periplasmatic | D-Mannitol [periplasm] + Phosphoenolpyruvate [cytosol] => D-Mannitol 1-phosphate [cytosol] + Pyruvate [cytosol] | several | - | - | -
MOPStex: 3-(n-Morpholino)Propanesulfonic Acid diffusion extracellular to periplasm | 3-(n-Morpholino)Propanesulfonic Acid [extracellular space] <=> 3-(n-Morpholino)Propanesulfonic Acid [periplasm] | several | - | - | -
MOPSabcpp: MOPS transport via ABC system, periplasmatic | ATP [cytosol] + H2O [cytosol] + 3-(n-Morpholino)Propanesulfonic Acid [periplasm] => ADP [cytosol] + H+ [cytosol] + 3-(n-Morpholino)Propanesulfonic Acid [cytosol] + phosphate [cytosol] | several | - | - | -
MQN7tepp: Menaquinone 7 secretion, periplasmatic | Menaquinone 7 [cytosol] => Menaquinone 7 [periplasm] | several | - | - | -
MQN7tex: Menaquinone 7 diffusion extracellular to periplasm | Menaquinone 7 [extracellular space] <=> Menaquinone 7 [periplasm] | several | - | - | -
MRPHN_3GLCtex: Morphine 3-Glucuronide diffusion extracellular to periplasm | Morphine 3-Glucuronide [extracellular space] <=> Morphine 3-Glucuronide [periplasm] | several | - | - | -
MRPHN_3GLCt2pp: Glucuronate transport in via proton symport Morphine 3-Glucuronide, periplasmatic | H+ [periplasm] + Morphine 3-Glucuronide [periplasm] => H+ [cytosol] + Morphine 3-Glucuronide [cytosol] | several | - | - | -
MRPHN_6GLCtex: Morphine 6-Glucuronide diffusion extracellular to periplasm | Morphine 6-Glucuronide [extracellular space] <=> Morphine 6-Glucuronide [periplasm] | several | - | - | -
MRPHN_6GLCt2pp: Glucuronate transport in via proton symport Morphine 6-Glucuronide, periplasmatic | H+ [periplasm] + Morphine 6-Glucuronide [periplasm] => H+ [cytosol] + Morphine 6-Glucuronide [cytosol] | several | - | - | -
MRPHNtepp: beta-glucuronidase reaction product export Morphine, periplasmatic | Morphine [cytosol] => Morphine [periplasm] | several | - | - | -
MRPHNtex: Morphine diffusion extracellular to periplasm | Morphine [extracellular space] <=> Morphine [periplasm] | several | - | - | -
MSO3tex: methanesulfonate diffusion extracellular to periplasm | methanesulfonate [extracellular space] <=> methanesulfonate [periplasm] | several | - | - | -
MSO3abcpp: methanesulfonate transport via ABC system (periplasm), periplasmatic | ATP [cytosol] + H2O [cytosol] + methanesulfonate [periplasm] => ADP [cytosol] + H+ [cytosol] + methanesulfonate [cytosol] + phosphate [cytosol] | several | - | - | -
MTHFTepp: Transport of Thf, Extracellular , periplasmatic | 5-Methyltetrahydrofolate [cytosol] => 5-Methyltetrahydrofolate [periplasm] | several | - | - | -
MTZ_GLCtex: Metronidazole Beta-D-Glucuronide diffusion extracellular to periplasm | Metronidazole Beta-D-Glucuronide [extracellular space] <=> Metronidazole Beta-D-Glucuronide [periplasm] | several | - | - | -
MTZ_GLCt2pp: Glucuronate transport in via proton symport Metronidazole Beta-D-Glucuronide, periplasmatic | H+ [periplasm] + Metronidazole Beta-D-Glucuronide [periplasm] => H+ [cytosol] + Metronidazole Beta-D-Glucuronide [cytosol] | several | - | - | -
MTZtepp: beta-glucuronidase reaction product export Metronidazole, periplasmatic | Metronidazole [cytosol] => Metronidazole [periplasm] | several | - | - | -
MTZtex: Metronidazole diffusion extracellular to periplasm | Metronidazole [extracellular space] <=> Metronidazole [periplasm] | several | - | - | -
NA1tex: Sodium diffusion extracellular to periplasm | Sodium [extracellular space] <=> Sodium [periplasm] | several | - | - | -
NACt2rpp: Nicotinic acid transport by proton symport reversible, periplasmatic | H+ [cytosol] + Nicotinate [cytosol] <=> H+ [periplasm] + Nicotinate [periplasm] | several | - | - | -
NACtex: Nicotinate diffusion extracellular to periplasm | Nicotinate [extracellular space] <=> Nicotinate [periplasm] | several | - | - | -
NAt3_1pp: Sodium Proton Antiporter (H:Na Is 1:1), periplasmatic | H+ [periplasm] + Sodium [cytosol] <=> H+ [cytosol] + Sodium [periplasm] | several | - | - | -
NCAMt2rpp: Nicotinamide transport by proton symport reversible, periplasmatic | H+ [cytosol] + Nicotinamide [cytosol] <=> H+ [periplasm] + Nicotinamide [periplasm] | several | - | - | -
NCAMtex: Nicotinamide diffusion extracellular to periplasm | Nicotinamide [extracellular space] <=> Nicotinamide [periplasm] | several | - | - | -
NCHLPHNCLtex: Nitrosochloramphenicol diffusion extracellular to periplasm | Nitrosochloramphenicol [extracellular space] <=> Nitrosochloramphenicol [periplasm] | several | - | - | -
NH4tbpp: Transport of Ammonium ion, periplasmatic | Ammonium [periplasm] <=> Ammonium [cytosol] | several | - | - | -
NH4tex: Ammonium diffusion extracellular to periplasm | Ammonium [extracellular space] <=> Ammonium [periplasm] | several | - | - | -
NMNtex: NMN diffusion extracellular to periplasm | NMN [extracellular space] <=> NMN [periplasm] | several | - | - | -
NMNPpp: NMN permease, periplasmatic | NMN [periplasm] => NMN [cytosol] | several | - | - | -
NO2tex: Nitrite diffusion extracellular to periplasm | Nitrite [extracellular space] <=> Nitrite [periplasm] | several | - | - | -
NO2t2pp: nitrite transport in via proton symport, irreversible, periplasmatic | H+ [periplasm] + Nitrite [periplasm] => H+ [cytosol] + Nitrite [cytosol] | several | - | - | -
NO3t7pp: nitrate transport in via nitrite antiport, periplasmatic | Nitrite [cytosol] + Nitrate [periplasm] => Nitrite [periplasm] + Nitrate [cytosol] | several | - | - | -
NO3tex: Nitrate diffusion extracellular to periplasm | Nitrate [extracellular space] <=> Nitrate [periplasm] | several | - | - | -
NO3abcpp: nitrate transport via ABC system, periplasmatic | ATP [cytosol] + H2O [cytosol] + Nitrate [periplasm] => ADP [cytosol] + H+ [cytosol] + Nitrate [cytosol] + phosphate [cytosol] | several | 3.6.3.26 | - | -
NSLDP_M5_GLCtex: Nisoldipine (M5) Glucuronide diffusion extracellular to periplasm | Nisoldipine (M5) Glucuronide [extracellular space] <=> Nisoldipine (M5) Glucuronide [periplasm] | several | - | - | -
NSLDP_M5_GLCt2pp: Glucuronate transport in via proton symport Nisoldipine (M5) Glucuronide, periplasmatic | H+ [periplasm] + Nisoldipine (M5) Glucuronide [periplasm] => H+ [cytosol] + Nisoldipine (M5) Glucuronide [cytosol] | several | - | - | -
NSLDP_M5tepp: beta-glucuronidase reaction product export Nisoldipine (M5), periplasmatic | Nisoldipine (M5) [cytosol] => Nisoldipine (M5) [periplasm] | several | - | - | -
NSLDP_M5tex: Nisoldipine (M5) diffusion extracellular to periplasm | Nisoldipine (M5) [extracellular space] <=> Nisoldipine (M5) [periplasm] | several | - | - | -
NVERP_GLCtex: Norverapamil Glucuronide diffusion extracellular to periplasm | Norverapamil Glucuronide [extracellular space] <=> Norverapamil Glucuronide [periplasm] | several | - | - | -
NVERP_GLCt2pp: Glucuronate transport in via proton symport Norverapamil Glucuronide, periplasmatic | H+ [periplasm] + Norverapamil Glucuronide [periplasm] => H+ [cytosol] + Norverapamil Glucuronide [cytosol] | several | - | - | -
NVERPtex: Norverapamil diffusion extracellular to periplasm | Norverapamil [extracellular space] <=> Norverapamil [periplasm] | several | - | - | -
NZPtex: Nitrazepam, Benzalin, Neozepam diffusion extracellular to periplasm | Nitrazepam, Benzalin, Neozepam [extracellular space] <=> Nitrazepam, Benzalin, Neozepam [periplasm] | several | - | - | -
N_OH_PHTN_GLCtex: N-Hydroxylated Phenacetin Glucuronide diffusion extracellular to periplasm | N-Hydroxylated Phenacetin Glucuronide [extracellular space] <=> N-Hydroxylated Phenacetin Glucuronide [periplasm] | several | - | - | -
N_OH_PHTN_GLCt2pp: Glucuronate transport in via proton symport N-Hydroxylated Phenacetin Glucuronide, periplasmatic | N-Hydroxylated Phenacetin Glucuronide [periplasm] + H+ [periplasm] => N-Hydroxylated Phenacetin Glucuronide [cytosol] + H+ [cytosol] | several | - | - | -
N_OH_PHTNtepp: beta-glucuronidase reaction product export N-Hydroxylated Phenacetin, periplasmatic | N-Hydroxylated Phenacetin [cytosol] => N-Hydroxylated Phenacetin [periplasm] | several | - | - | -
N_OH_PHTNtex: N-Hydroxylated Phenacetin diffusion extracellular to periplasm | N-Hydroxylated Phenacetin [extracellular space] <=> N-Hydroxylated Phenacetin [periplasm] | several | - | - | -
O2t5ipp: O2 transport in via diffusion, periplasmatic | O2 [periplasm] => O2 [cytosol] | several | - | - | -
O2tex: O2 diffusion extracellular to periplasm | O2 [extracellular space] <=> O2 [periplasm] | several | - | - | -
OCDCAtex: octadecanoate (n-C18:0) diffusion extracellular to periplasm | octadecanoate (n-C18:0) [extracellular space] <=> octadecanoate (n-C18:0) [periplasm] | several | - | - | -
OCDCAt2pp: Octadecanoate transport via proton symport, periplasmatic | H+ [periplasm] + octadecanoate (n-C18:0) [periplasm] => H+ [cytosol] + octadecanoate (n-C18:0) [cytosol] | several | - | - | -
ODSM_EGLTMN_GLCtex: O-Desmethylepigalantamine Glucuronide diffusion extracellular to periplasm | O-Desmethylepigalantamine Glucuronide [extracellular space] <=> O-Desmethylepigalantamine Glucuronide [periplasm] | several | - | - | -
ODSM_EGLTMN_GLCt2pp: Glucuronate transport in via proton symport O-Desmethylepigalantamine Glucuronide, periplasmatic | H+ [periplasm] + O-Desmethylepigalantamine Glucuronide [periplasm] => H+ [cytosol] + O-Desmethylepigalantamine Glucuronide [cytosol] | several | - | - | -
ODSM_EGLTMNtepp: beta-glucuronidase reaction product export O-Desmethylepigalantamine, periplasmatic | O-Desmethylepigalantamine [cytosol] => O-Desmethylepigalantamine [periplasm] | several | - | - | -
ODSM_EGLTMNtex: O-Desmethylepigalantamine diffusion extracellular to periplasm | O-Desmethylepigalantamine [extracellular space] <=> O-Desmethylepigalantamine [periplasm] | several | - | - | -
ODSM_GLTMN_GLCtex: O-Desmethylgalantamine Glucuronide diffusion extracellular to periplasm | O-Desmethylgalantamine Glucuronide [extracellular space] <=> O-Desmethylgalantamine Glucuronide [periplasm] | several | - | - | -
ODSM_GLTMN_GLCt2pp: Glucuronate transport in via proton symport O-Desmethylgalantamine Glucuronide, periplasmatic | H+ [periplasm] + O-Desmethylgalantamine Glucuronide [periplasm] => H+ [cytosol] + O-Desmethylgalantamine Glucuronide [cytosol] | several | - | - | -
ODSM_GLTMNtepp: beta-glucuronidase reaction product export O-Desmethylgalantamine, periplasmatic | O-Desmethylgalantamine [cytosol] => O-Desmethylgalantamine [periplasm] | several | - | - | -
ODSM_GLTMNtex: O-Desmethylgalantamine diffusion extracellular to periplasm | O-Desmethylgalantamine [extracellular space] <=> O-Desmethylgalantamine [periplasm] | several | - | - | -
OH_ETR_GLCtex: Etravarine Monohydroxylated Glucuronide (M7) diffusion extracellular to periplasm | Etravarine Monohydroxylated Glucuronide (M7) [extracellular space] <=> Etravarine Monohydroxylated Glucuronide (M7) [periplasm] | several | - | - | -
OH_ETR_GLCt2pp: Glucuronate transport in via proton symport Etravarine Monohydroxylated Glucuronide (M7), periplasmatic | H+ [periplasm] + Etravarine Monohydroxylated Glucuronide (M7) [periplasm] => H+ [cytosol] + Etravarine Monohydroxylated Glucuronide (M7) [cytosol] | several | - | - | -
OH_ETRtepp: beta-glucuronidase reaction product export Etravarine Monohydroxylated (M1  M2  M3), periplasmatic | Etravarine Monohydroxylated (M1, M2, M3) [cytosol] => Etravarine Monohydroxylated (M1, M2, M3) [periplasm] | several | - | - | -
OH_ETRtex: Etravarine Monohydroxylated (M1, M2, M3) diffusion extracellular to periplasm | Etravarine Monohydroxylated (M1, M2, M3) [extracellular space] <=> Etravarine Monohydroxylated (M1, M2, M3) [periplasm] | several | - | - | -
OH_PBL_GLCtex: Phenobarbital O-Glucuronide diffusion extracellular to periplasm | Phenobarbital O-Glucuronide [extracellular space] <=> Phenobarbital O-Glucuronide [periplasm] | several | - | - | -
OH_PBL_GLCt2pp: Glucuronate transport in via proton symport Phenobarbital O-Glucuronide, periplasmatic | H+ [periplasm] + Phenobarbital O-Glucuronide [periplasm] => H+ [cytosol] + Phenobarbital O-Glucuronide [cytosol] | several | - | - | -
OH_PBLtepp: beta-glucuronidase reaction product export P-Hydroxyphenobarbital, periplasmatic | P-Hydroxyphenobarbital [cytosol] => P-Hydroxyphenobarbital [periplasm] | several | - | - | -
OH_PBLtex: P-Hydroxyphenobarbital diffusion extracellular to periplasm | P-Hydroxyphenobarbital [extracellular space] <=> P-Hydroxyphenobarbital [periplasm] | several | - | - | -
PACtex: phenylacetate diffusion extracellular to periplasm | phenylacetate [extracellular space] <=> phenylacetate [periplasm] | several | - | - | -
PACt2rpp: phenylacetate transport in via proton symporter, periplasmatic | H+ [periplasm] + phenylacetate [periplasm] <=> H+ [cytosol] + phenylacetate [cytosol] | several | - | - | -
PBtex: Lead diffusion extracellular to periplasm | Lead [extracellular space] <=> Lead [periplasm] | several | - | - | -
PBtpp: Lead (Pb+2) ABC transporter, periplasmatic | ATP [cytosol] + H2O [cytosol] + Lead [cytosol] => ADP [cytosol] + H+ [cytosol] + Lead [periplasm] + phosphate [cytosol] | several | - | - | -
PCRESOLtex: p-Cresol diffusion extracellular to periplasm | p-Cresol [extracellular space] <=> p-Cresol [periplasm] | several | - | - | -
PCRESOLt2rpp: p-cresol transport via proton symport, periplasmatic | H+ [periplasm] + p-Cresol [periplasm] <=> H+ [cytosol] + p-Cresol [cytosol] | several | - | - | -
PHEMEtex: Protoheme diffusion extracellular to periplasm | Protoheme [extracellular space] <=> Protoheme [periplasm] | several | - | - | -
HEMEtipp: Heme transport via ABC system, periplasmatic | ATP [cytosol] + H2O [cytosol] + Protoheme [periplasm] => ADP [cytosol] + H+ [cytosol] + Protoheme [cytosol] + phosphate [cytosol] | several | - | - | -
PHE_Ltex: L-phenylalanine diffusion extracellular to periplasm | L-phenylalanine [extracellular space] <=> L-phenylalanine [periplasm] | several | - | - | -
PHEt2pp: L-phenylalanine transport via proton symport, periplasmatic | H+ [periplasm] + L-phenylalanine [periplasm] => H+ [cytosol] + L-phenylalanine [cytosol] | several | - | - | -
PHEtecpp: Transport of L-Phenylalanine  via Diffusion, periplasmatic | L-phenylalanine [periplasm] <=> L-phenylalanine [cytosol] | several | - | - | -
PHPPA_GLCtex: 3-(3-Hydroxyphenyl)Propionate Glucuronide diffusion extracellular to periplasm | 3-(3-Hydroxyphenyl)Propionate Glucuronide [extracellular space] <=> 3-(3-Hydroxyphenyl)Propionate Glucuronide [periplasm] | several | - | - | -
PHPPA_GLCt2pp: Glucuronate transport in via proton symport 3-(3-Hydroxyphenyl)Propionate Glucuronide, periplasmatic | H+ [periplasm] + 3-(3-Hydroxyphenyl)Propionate Glucuronide [periplasm] => H+ [cytosol] + 3-(3-Hydroxyphenyl)Propionate Glucuronide [cytosol] | several | - | - | -
PHPPAtepp: beta-glucuronidase reaction product export 3-(3-hydroxyphenyl)propionate, periplasmatic | p-hydroxyphenylpropionic acid [cytosol] => p-hydroxyphenylpropionic acid [periplasm] | several | - | - | -
PHPPAtex: p-hydroxyphenylpropionic acid diffusion extracellular to periplasm | p-hydroxyphenylpropionic acid [extracellular space] <=> p-hydroxyphenylpropionic acid [periplasm] | several | - | - | -
PHTN_GLCtex: Phenacetin Glucuronide diffusion extracellular to periplasm | Phenacetin Glucuronide [extracellular space] <=> Phenacetin Glucuronide [periplasm] | several | - | - | -
PHTN_GLCt2pp: Glucuronate transport in via proton symport Phenacetin Glucuronide, periplasmatic | H+ [periplasm] + Phenacetin Glucuronide [periplasm] => H+ [cytosol] + Phenacetin Glucuronide [cytosol] | several | - | - | -
PIMEtex: Pimelate diffusion extracellular to periplasm | Pimelate [extracellular space] <=> Pimelate [periplasm] | several | - | - | -
PIMEtrpp: pimelate transport via diffusion, reversible, periplasmatic | Pimelate [periplasm] <=> Pimelate [cytosol] | several | - | - | -
PIabcpp: phosphate transport via ABC system, periplasmatic | ATP [cytosol] + H2O [cytosol] + phosphate [periplasm] => ADP [cytosol] + H+ [cytosol] + 2 phosphate [cytosol] | several | - | - | -
PIt6bipp: PIt6b irreversible, periplasmatic | H+ [periplasm] + phosphate [periplasm] => H+ [cytosol] + phosphate [cytosol] | several | - | - | -
PIt7irpp: PIt7ir, periplasmatic | 3 Sodium [periplasm] + phosphate [periplasm] => 3 Sodium [cytosol] + phosphate [cytosol] | several | - | - | -
PItex: hydrogenphosphate diffusion extracellular to periplasm | phosphate [extracellular space] <=> phosphate [periplasm] | several | - | - | -
PNTO_Rtex: (R)-Pantothenate diffusion extracellular to periplasm | (R)-Pantothenate [extracellular space] <=> (R)-Pantothenate [periplasm] | several | - | - | -
PNTOt4pp: Pantothenate sodium symporter, periplasmatic | Sodium [periplasm] + (R)-Pantothenate [periplasm] => Sodium [cytosol] + (R)-Pantothenate [cytosol] | several | - | - | -
PPAt2rpp: Propionate transport via proton symport reversible, periplasmatic | H+ [cytosol] + Propionate [cytosol] <=> H+ [periplasm] + Propionate [periplasm] | several | - | - | -
PPAtex: propionate diffusion extracellular to periplasm | Propionate [extracellular space] <=> Propionate [periplasm] | several | - | - | -
PPIt2epp: Diphosphate export via proton symport, periplasmatic | H+ [cytosol] + Diphosphate [cytosol] => H+ [periplasm] + Diphosphate [periplasm] | several | - | - | -
PPItex: Diphosphate diffusion extracellular to periplasm | Diphosphate [extracellular space] <=> Diphosphate [periplasm] | several | - | - | -
PPPNtex: Phenylpropanoate diffusion extracellular to periplasm | Phenylpropanoate [extracellular space] <=> Phenylpropanoate [periplasm] | several | - | - | -
PPPNt2rpp: 3-phenylpropionate transport via proton symport, reversible, periplasmatic | H+ [periplasm] + Phenylpropanoate [periplasm] <=> H+ [cytosol] + Phenylpropanoate [cytosol] | several | - | - | -
PROB_GLCtex: Probenecid Acyl Beta-D-Glucuronide diffusion extracellular to periplasm | Probenecid Acyl Beta-D-Glucuronide [extracellular space] <=> Probenecid Acyl Beta-D-Glucuronide [periplasm] | several | - | - | -
PROB_GLCt2pp: Glucuronate transport in via proton symport Probenecid Acyl Beta-D-Glucuronide, periplasmatic | H+ [periplasm] + Probenecid Acyl Beta-D-Glucuronide [periplasm] => H+ [cytosol] + Probenecid Acyl Beta-D-Glucuronide [cytosol] | several | - | - | -
PROBtepp: beta-glucuronidase reaction product export Probenecid, periplasmatic | Probenecid [cytosol] => Probenecid [periplasm] | several | - | - | -
PROBtex: Probenecid diffusion extracellular to periplasm | Probenecid [extracellular space] <=> Probenecid [periplasm] | several | - | - | -
PRONT_GLCtex: Prontosil Glucuronide diffusion extracellular to periplasm | Prontosil Glucuronide [extracellular space] <=> Prontosil Glucuronide [periplasm] | several | - | - | -
PRONT_GLCt2pp: Glucuronate transport in via proton symport Prontosil Glucuronide, periplasmatic | H+ [periplasm] + Prontosil Glucuronide [periplasm] => H+ [cytosol] + Prontosil Glucuronide [cytosol] | several | - | - | -
PRONTtepp: beta-glucuronidase reaction product export Prontosil, periplasmatic | Prontosil [cytosol] => Prontosil [periplasm] | several | - | - | -
PRONTtex: Prontosil diffusion extracellular to periplasm | Prontosil [extracellular space] <=> Prontosil [periplasm] | several | - | - | -
PROPL_GLCtex: Propranolol Glucuronide diffusion extracellular to periplasm | Propranolol Glucuronide [extracellular space] <=> Propranolol Glucuronide [periplasm] | several | - | - | -
PROPL_GLCt2pp: Glucuronate transport in via proton symport Propranolol Glucuronide, periplasmatic | H+ [periplasm] + Propranolol Glucuronide [periplasm] => H+ [cytosol] + Propranolol Glucuronide [cytosol] | several | - | - | -
PROPLtepp: beta-glucuronidase reaction product export Propranolol, periplasmatic | Propranolol [cytosol] => Propranolol [periplasm] | several | - | - | -
PROPLtex: Propranolol diffusion extracellular to periplasm | Propranolol [extracellular space] <=> Propranolol [periplasm] | several | - | - | -
PRO_Ltex: L-proline diffusion extracellular to periplasm | L-proline [extracellular space] <=> L-proline [periplasm] | several | - | - | -
PROPAT4tepp: Transport of Proline via Pat4, periplasmatic | L-proline [periplasm] <=> L-proline [cytosol] | several | - | - | -
PROabcpp: L-proline transport via ABC system, periplasmatic | ATP [cytosol] + H2O [cytosol] + L-proline [periplasm] => ADP [cytosol] + H+ [cytosol] + phosphate [cytosol] + L-proline [cytosol] | several | - | - | -
PROt2pp: L proline transport in via proton symport, periplasmatic | H+ [periplasm] + L-proline [periplasm] => H+ [cytosol] + L-proline [cytosol] | several | - | - | -
PROt4pp: Na+/Proline-L Symporter, periplasmatic | Sodium [periplasm] + L-proline [periplasm] => Sodium [cytosol] + L-proline [cytosol] | several | - | - | -
PRX_MII_GLCtex: Paroxetine Mii Glucuronide diffusion extracellular to periplasm | Paroxetine Mii Glucuronide [extracellular space] <=> Paroxetine Mii Glucuronide [periplasm] | several | - | - | -
PRX_MII_GLCt2pp: Glucuronate transport in via proton symport Paroxetine Mii Glucuronide, periplasmatic | H+ [periplasm] + Paroxetine Mii Glucuronide [periplasm] => H+ [cytosol] + Paroxetine Mii Glucuronide [cytosol] | several | - | - | -
PRX_MIItepp: beta-glucuronidase reaction product export Paroxetine Mii, periplasmatic | Paroxetine Mii [cytosol] => Paroxetine Mii [periplasm] | several | - | - | -
PRX_MIItex: Paroxetine Mii diffusion extracellular to periplasm | Paroxetine Mii [extracellular space] <=> Paroxetine Mii [periplasm] | several | - | - | -
PRX_MI_GLCtex: Paroxetine Mi Glucuronide diffusion extracellular to periplasm | Paroxetine Mi Glucuronide [extracellular space] <=> Paroxetine Mi Glucuronide [periplasm] | several | - | - | -
PRX_MI_GLCt2pp: Glucuronate transport in via proton symport Paroxetine Mi Glucuronide, periplasmatic | H+ [periplasm] + Paroxetine Mi Glucuronide [periplasm] => H+ [cytosol] + Paroxetine Mi Glucuronide [cytosol] | several | - | - | -
PRX_MItepp: beta-glucuronidase reaction product export Paroxetine Mi, periplasmatic | Paroxetine Mi [cytosol] => Paroxetine Mi [periplasm] | several | - | - | -
PRX_MItex: Paroxetine Mi diffusion extracellular to periplasm | Paroxetine Mi [extracellular space] <=> Paroxetine Mi [periplasm] | several | - | - | -
PTVSTGLUCtex: pitavastatin-glucuronide diffusion extracellular to periplasm | pitavastatin-glucuronide [extracellular space] <=> pitavastatin-glucuronide [periplasm] | several | - | - | -
PTVSTGLUCt2pp: Glucuronate transport in via proton symport pitavastatin-glucuronide, periplasmatic | H+ [periplasm] + pitavastatin-glucuronide [periplasm] => H+ [cytosol] + pitavastatin-glucuronide [cytosol] | several | - | - | -
PTVSTtepp: beta-glucuronidase reaction product export pitavastatin, periplasmatic | pitavastatin [cytosol] => pitavastatin [periplasm] | several | - | - | -
PTVSTtex: pitavastatin diffusion extracellular to periplasm | pitavastatin [extracellular space] <=> pitavastatin [periplasm] | several | - | - | -
PVSGLUCtex: pravastatin glucuronide diffusion extracellular to periplasm | pravastatin glucuronide [extracellular space] <=> pravastatin glucuronide [periplasm] | several | - | - | -
PVSGLUCt2pp: Glucuronate transport in via proton symport pravastatin glucuronide, periplasmatic | H+ [periplasm] + pravastatin glucuronide [periplasm] => H+ [cytosol] + pravastatin glucuronide [cytosol] | several | - | - | -
PVStepp: beta-glucuronidase reaction product export pravastatin, periplasmatic | pravastatin [cytosol] => pravastatin [periplasm] | several | - | - | -
PVStex: pravastatin diffusion extracellular to periplasm | pravastatin [extracellular space] <=> pravastatin [periplasm] | several | - | - | -
PYDAMtex: Pyridoxamine diffusion extracellular to periplasm | Pyridoxamine [extracellular space] <=> Pyridoxamine [periplasm] | several | - | - | -
PYDAMabcpp: Pyridoxamine transport via ECF transporter, periplasmatic | ATP [cytosol] + H2O [cytosol] + Pyridoxamine [periplasm] => ADP [cytosol] + H+ [cytosol] + phosphate [cytosol] + Pyridoxamine [cytosol] | several | - | - | -
PYDXNtex: Pyridoxine diffusion extracellular to periplasm | Pyridoxine [extracellular space] <=> Pyridoxine [periplasm] | several | - | - | -
PYDXNabcpp: Pyridoxine transport via ECF transporter, periplasmatic | ATP [cytosol] + H2O [cytosol] + Pyridoxine [periplasm] => ADP [cytosol] + H+ [cytosol] + phosphate [cytosol] + Pyridoxine [cytosol] | several | - | - | -
PYDXtex: Pyridoxal diffusion extracellular to periplasm | Pyridoxal [extracellular space] <=> Pyridoxal [periplasm] | several | - | - | -
PYDXabcpp: Pyridoxal transport via ECF transporter, periplasmatic | ATP [cytosol] + H2O [cytosol] + Pyridoxal [periplasm] => ADP [cytosol] + H+ [cytosol] + phosphate [cytosol] + Pyridoxal [cytosol] | several | - | - | -
Q8tex: Ubiquinone-8 diffusion extracellular to periplasm | Ubiquinone-8 [extracellular space] <=> Ubiquinone-8 [periplasm] | several | - | - | -
R406_GLCtex: Lactam N-Glucuronide Of R406 diffusion extracellular to periplasm | Lactam N-Glucuronide Of R406 [extracellular space] <=> Lactam N-Glucuronide Of R406 [periplasm] | several | - | - | -
R406_GLCt2pp: Glucuronate transport in via proton symport Lactam N-Glucuronide Of R406, periplasmatic | H+ [periplasm] + Lactam N-Glucuronide Of R406 [periplasm] => H+ [cytosol] + Lactam N-Glucuronide Of R406 [cytosol] | several | - | - | -
R406tepp: beta-glucuronidase reaction product export R406, periplasmatic | R406 [cytosol] => R406 [periplasm] | several | - | - | -
R406tex: R406 diffusion extracellular to periplasm | R406 [extracellular space] <=> R406 [periplasm] | several | - | - | -
R529_GLCtex: Glucuronide R529 diffusion extracellular to periplasm | Glucuronide R529 [extracellular space] <=> Glucuronide R529 [periplasm] | several | - | - | -
R529_GLCt2pp: Glucuronate transport in via proton symport Glucuronide R529, periplasmatic | H+ [periplasm] + Glucuronide R529 [periplasm] => H+ [cytosol] + Glucuronide R529 [cytosol] | several | - | - | -
R529tepp: beta-glucuronidase reaction product export R529, periplasmatic | R529 [cytosol] => R529 [periplasm] | several | - | - | -
R529tex: R529 diffusion extracellular to periplasm | R529 [extracellular space] <=> R529 [periplasm] | several | - | - | -
R788tex: R788 (Fostamatinib) diffusion extracellular to periplasm | R788 (Fostamatinib) [extracellular space] <=> R788 (Fostamatinib) [periplasm] | several | - | - | -
REGFNB_GLCtex: regorafenib-N-?î?Ö-glucuronide diffusion extracellular to periplasm | regorafenib-N-ß-glucuronide [extracellular space] <=> regorafenib-N-ß-glucuronide [periplasm] | several | - | - | -
REGFNB_GLCt2pp: Glucuronate transport in via proton symport regorafenib-glucuronide, periplasmatic | H+ [periplasm] + regorafenib-N-ß-glucuronide [periplasm] => H+ [cytosol] + regorafenib-N-ß-glucuronide [cytosol] | several | - | - | -
REGFNBtepp: beta-glucuronidase reaction product export regorafenib, periplasmatic | Regorafenib [cytosol] => Regorafenib [periplasm] | several | - | - | -
REGFNBtex: Regorafenib diffusion extracellular to periplasm | Regorafenib [extracellular space] <=> Regorafenib [periplasm] | several | - | - | -
REP_GLCtex: Repaglinide Acyl-Beta-D-Glucuronide diffusion extracellular to periplasm | Repaglinide Acyl-Beta-D-Glucuronide [extracellular space] <=> Repaglinide Acyl-Beta-D-Glucuronide [periplasm] | several | - | - | -
REP_GLCt2pp: Glucuronate transport in via proton symport Repaglinide Acyl-Beta-D-Glucuronide, periplasmatic | H+ [periplasm] + Repaglinide Acyl-Beta-D-Glucuronide [periplasm] => H+ [cytosol] + Repaglinide Acyl-Beta-D-Glucuronide [cytosol] | several | - | - | -
REPtepp: beta-glucuronidase reaction product export Repaglinide, periplasmatic | Repaglinide [cytosol] => Repaglinide [periplasm] | several | - | - | -
REPtex: Repaglinide diffusion extracellular to periplasm | Repaglinide [extracellular space] <=> Repaglinide [periplasm] | several | - | - | -
RIBFLVtex: Riboflavin diffusion extracellular to periplasm | Riboflavin [extracellular space] <=> Riboflavin [periplasm] | several | - | - | -
RIBFLVt2rpp: riboflavin transport in via proton symport reversible, periplasmatic | H+ [periplasm] + Riboflavin [periplasm] <=> H+ [cytosol] + Riboflavin [cytosol] | several | - | - | -
RIB_Dtex: D-ribose diffusion extracellular to periplasm | D-ribose [extracellular space] <=> D-ribose [periplasm] | several | - | - | -
RIBabcpp: D-ribose transport via ABC system, periplasmatic | ATP [cytosol] + H2O [cytosol] + D-ribose [periplasm] => ADP [cytosol] + H+ [cytosol] + phosphate [cytosol] + D-ribose [cytosol] | several | 3.6.3.17 | - | -
RIBABCtepp: D-ribose transport out via ABC system, periplasmatic | ATP [cytosol] + H2O [cytosol] + D-ribose [cytosol] => ADP [cytosol] + H+ [cytosol] + phosphate [cytosol] + D-ribose [periplasm] | several | - | - | -
RMNtex: L-Rhamnose diffusion extracellular to periplasm | L-Rhamnose [extracellular space] <=> L-Rhamnose [periplasm] | several | - | - | -
RMNt2pp: L-rhamnose transport via proton symport, periplasmatic | H+ [periplasm] + L-Rhamnose [periplasm] <=> H+ [cytosol] + L-Rhamnose [cytosol] | several | - | - | -
RPN_104557_CB_GLCtex: SKF 104557 Carbamyl Glucuronide diffusion extracellular to periplasm | SKF 104557 Carbamyl Glucuronide [extracellular space] <=> SKF 104557 Carbamyl Glucuronide [periplasm] | several | - | - | -
RPN_104557_CB_GLCt2pp: Glucuronate transport in via proton symport SKF 104557 Carbamyl Glucuronide, periplasmatic | H+ [periplasm] + SKF 104557 Carbamyl Glucuronide [periplasm] => H+ [cytosol] + SKF 104557 Carbamyl Glucuronide [cytosol] | several | - | - | -
RPN_104557tepp: beta-glucuronidase reaction product export SKF 104557  (N-Despropyl Ropinirole), periplasmatic | SKF 104557 (N-Despropyl Ropinirole) [cytosol] => SKF 104557 (N-Despropyl Ropinirole) [periplasm] | several | - | - | -
RPN_104557tex: SKF 104557  (N-Despropyl Ropinirole) diffusion extracellular to periplasm | SKF 104557 (N-Despropyl Ropinirole) [extracellular space] <=> SKF 104557 (N-Despropyl Ropinirole) [periplasm] | several | - | - | -
RPN_96990_GLCtex: SKF 96990 Glucuronide diffusion extracellular to periplasm | SKF 96990 Glucuronide [extracellular space] <=> SKF 96990 Glucuronide [periplasm] | several | - | - | -
RPN_96990_GLCt2pp: Glucuronate transport in via proton symport SKF 96990 Glucuronide, periplasmatic | H+ [periplasm] + SKF 96990 Glucuronide [periplasm] => H+ [cytosol] + SKF 96990 Glucuronide [cytosol] | several | - | - | -
RPN_96990tepp: beta-glucuronidase reaction product export SKF 96990, periplasmatic | SKF 96990 [cytosol] => SKF 96990 [periplasm] | several | - | - | -
RPN_96990tex: SKF 96990 diffusion extracellular to periplasm | SKF 96990 [extracellular space] <=> SKF 96990 [periplasm] | several | - | - | -
RPN_OH_GLCtex: SKF 89124 Glucuronide diffusion extracellular to periplasm | SKF 89124 Glucuronide [extracellular space] <=> SKF 89124 Glucuronide [periplasm] | several | - | - | -
RPN_OH_GLCt2pp: Glucuronate transport in via proton symport SKF 89124 Glucuronide, periplasmatic | H+ [periplasm] + SKF 89124 Glucuronide [periplasm] => H+ [cytosol] + SKF 89124 Glucuronide [cytosol] | several | - | - | -
RPN_OHtepp: beta-glucuronidase reaction product export Hydroxy Ropinirole, periplasmatic | Hydroxy Ropinirole [cytosol] => Hydroxy Ropinirole [periplasm] | several | - | - | -
RPN_OHtex: Hydroxy Ropinirole diffusion extracellular to periplasm | Hydroxy Ropinirole [extracellular space] <=> Hydroxy Ropinirole [periplasm] | several | - | - | -
RSVGLUCtex: rosuvastatin-glucuronide diffusion extracellular to periplasm | rosuvastatin-glucuronide [extracellular space] <=> rosuvastatin-glucuronide [periplasm] | several | - | - | -
RSVGLUCt2pp: Glucuronate transport in via proton symport rosuvastatin-glucuronide, periplasmatic | H+ [periplasm] + rosuvastatin-glucuronide [periplasm] => H+ [cytosol] + rosuvastatin-glucuronide [cytosol] | several | - | - | -
RSVtepp: beta-glucuronidase reaction product export rosuvastatin, periplasmatic | rosuvastatin [cytosol] => rosuvastatin [periplasm] | several | - | - | -
RSVtex: rosuvastatin diffusion extracellular to periplasm | rosuvastatin [extracellular space] <=> rosuvastatin [periplasm] | several | - | - | -
R_6OH_WARF_GLCtex: R-6-Hydroxywarfarin Glucuronate diffusion extracellular to periplasm | R-6-Hydroxywarfarin Glucuronate [extracellular space] <=> R-6-Hydroxywarfarin Glucuronate [periplasm] | several | - | - | -
R_6OH_WARF_GLCt2pp: Glucuronate transport in via proton symport R-6-Hydroxywarfarin Glucuronate, periplasmatic | R-6-Hydroxywarfarin Glucuronate [periplasm] + H+ [periplasm] => R-6-Hydroxywarfarin Glucuronate [cytosol] + H+ [cytosol] | several | - | - | -
R_6OH_WARFtepp: beta-glucuronidase reaction product export R-6-Hydroxywarfarin, periplasmatic | R-6-Hydroxywarfarin [cytosol] => R-6-Hydroxywarfarin [periplasm] | several | - | - | -
R_6OH_WARFtex: R-6-Hydroxywarfarin diffusion extracellular to periplasm | R-6-Hydroxywarfarin [extracellular space] <=> R-6-Hydroxywarfarin [periplasm] | several | - | - | -
R_7OH_WARF_GLCtex: R-7-Hydroxy Warfarin Glucuronate diffusion extracellular to periplasm | R-7-Hydroxy Warfarin Glucuronate [extracellular space] <=> R-7-Hydroxy Warfarin Glucuronate [periplasm] | several | - | - | -
R_7OH_WARF_GLCt2pp: Glucuronate transport in via proton symport R-7-Hydroxy Warfarin Glucuronate, periplasmatic | R-7-Hydroxy Warfarin Glucuronate [periplasm] + H+ [periplasm] => R-7-Hydroxy Warfarin Glucuronate [cytosol] + H+ [cytosol] | several | - | - | -
R_7OH_WARFtepp: beta-glucuronidase reaction product export R-7-Hydroxywarfarin, periplasmatic | R-7-Hydroxywarfarin [cytosol] => R-7-Hydroxywarfarin [periplasm] | several | - | - | -
R_7OH_WARFtex: R-7-Hydroxywarfarin diffusion extracellular to periplasm | R-7-Hydroxywarfarin [extracellular space] <=> R-7-Hydroxywarfarin [periplasm] | several | - | - | -
R_8OH_WARF_GLCtex: R-8-Hydroxywarfarin Glucuronate diffusion extracellular to periplasm | R-8-Hydroxywarfarin Glucuronate [extracellular space] <=> R-8-Hydroxywarfarin Glucuronate [periplasm] | several | - | - | -
R_8OH_WARF_GLCt2pp: Glucuronate transport in via proton symport R-8-Hydroxywarfarin Glucuronate, periplasmatic | R-8-Hydroxywarfarin Glucuronate [periplasm] + H+ [periplasm] => R-8-Hydroxywarfarin Glucuronate [cytosol] + H+ [cytosol] | several | - | - | -
R_8OH_WARFtepp: beta-glucuronidase reaction product export R-8-Hydroxywarfarin, periplasmatic | R-8-Hydroxywarfarin [cytosol] => R-8-Hydroxywarfarin [periplasm] | several | - | - | -
R_8OH_WARFtex: R-8-Hydroxywarfarin diffusion extracellular to periplasm | R-8-Hydroxywarfarin [extracellular space] <=> R-8-Hydroxywarfarin [periplasm] | several | - | - | -
SALCNtex: Salicin diffusion extracellular to periplasm | Salicin [extracellular space] <=> Salicin [periplasm] | several | - | - | -
SALCptspp: salicin transport via PEP:Pyr PTS, periplasmatic | Phosphoenolpyruvate [cytosol] + Salicin [periplasm] => Pyruvate [cytosol] + Salicin 6-phosphate [cytosol] | several | - | - | -
SBT_Dtex: D-glucitol diffusion extracellular to periplasm | D-glucitol [extracellular space] <=> D-glucitol [periplasm] | several | - | - | -
SBTptspp: D sorbitol transport via PEPPyr PTS, periplasmatic | Phosphoenolpyruvate [cytosol] + D-glucitol [periplasm] => Pyruvate [cytosol] + D-Sorbitol 6-phosphate [cytosol] | several | - | - | -
SB_611855tepp: beta-glucuronidase reaction product export Sb-611855 (Intermediate Of M3), periplasmatic | Sb-611855 (Intermediate Of M3) [cytosol] => Sb-611855 (Intermediate Of M3) [periplasm] | several | - | - | -
SB_611855tex: Sb-611855 (Intermediate Of M3) diffusion extracellular to periplasm | Sb-611855 (Intermediate Of M3) [extracellular space] <=> Sb-611855 (Intermediate Of M3) [periplasm] | several | - | - | -
SB_Ytepp: beta-glucuronidase reaction product export Sb_Y (Intermediate Of M4), periplasmatic | Sb_Y (Intermediate Of M4) [cytosol] => Sb_Y (Intermediate Of M4) [periplasm] | several | - | - | -
SB_Ytex: Sb_Y (Intermediate Of M4) diffusion extracellular to periplasm | Sb_Y (Intermediate Of M4) [extracellular space] <=> Sb_Y (Intermediate Of M4) [periplasm] | several | - | - | -